AGORA2 Staphylococcus aureus subsp aureus CIG1769: Vitamin B12 metabolism
Organism: Staphylococcus aureus subsp aureus CIG1769
11 reactions and 3 genes.

reaction | equation | compartment | EC | gene rule | PMID
CBIAT: Cobinamide adenyltransferase | ATP + Cobinamide + proton ⇌ Adenosyl cobinamide + triphosphate(5-) | cytosol | 2.5.1.17 | - | -
ADOCBIK: Adenosyl cobinamide kinase | Adenosyl cobinamide + ATP → Adenosyl cobinamide phosphate + ADP + proton | cytosol | 2.7.1.156 | - | -
ACBIPGT: Adenosyl cobinamide phosphate guanyltransferase | Adenosyl cobinamide phosphate + GTP + proton → Adenosine-GDP-cobinamide + Diphosphate | cytosol | 2.7.1.156 | - | -
ADOCBLS: Adenosylcobalamin 5-phosphate synthase | Adenosine-GDP-cobinamide + N1-(alpha-D-ribosyl)-5,6-dimethylbenzimidazole → Adenosylcobalamin + GMP + proton | cytosol | 3.1.3.73 | - | -
CBLAT: cob(I)alamin adenosyltransferase | ATP + Cob(I)alamin + proton ⇌ Adenosylcobalamin + triphosphate(5-) | cytosol | 2.5.1.17 | - | -
CPPPGO2: Oxygen Independent coproporphyrinogen-III oxidase | 2 S-Adenosyl-L-methionine + Coproporphyrinogen III → 2 Carbon dioxide + 2 5-Deoxyadenosine + 2 L-methionine + Protoporphyrinogen IX | cytosol | 1.3.99.22 | - | -
RZ5PP: alpha-ribazole 5-phosphate phosphatase | N1-(5-Phospho-alpha-D-ribosyl)-5,6-dimethylbenzimidazole + Water → hydrogenphosphate + N1-(alpha-D-ribosyl)-5,6-dimethylbenzimidazole | cytosol | 3.1.3.- | - | -
UPP3MT3: S adenosyl L methionine uroporphyrinogen III C methyltransferase | S-Adenosyl-L-methionine + Uroporphyrinogen III ⇌ S-Adenosyl-L-homocysteine + proton + Precorrin 1 | cytosol | - | DH39_RS06150 | -
P1CM: S adenosyl L methionine precorrin 1 C methyltransferase | S-Adenosyl-L-methionine + Precorrin 1 ⇌ S-Adenosyl-L-homocysteine + dihydrosirohydrochlorin | cytosol | - | DH39_RS06150 | -
SHCHD2: sirohydrochlorin dehydrogenase (NAD) | dihydrosirohydrochlorin + Nicotinamide adenine dinucleotide → proton + Nicotinamide adenine dinucleotide - reduced + sirohydrochlorin | cytosol | 1.3.1.76, 2.1.1.107 | 931440.3.364_2.peg or 931440.3.582_1.peg | -
SHCHF: sirohydrochlorin ferrochelatase | Fe2+ + sirohydrochlorin → 3 proton + Siroheme | cytosol | 2.1.1.107, 1.3.1.76, 4.99.1.4 | - | -